One subsystem of iSSON_1240 (pascalaldo/bigg_models_data), a genome-scale metabolic model of an organism or community that the file does not name: 50 reactions and 88 genes.

1. ATP synthase (four protons for one ATP) (periplasm), EC 3.6.3.14
   4 H+ [periplasm] + Phosphate [cytosol] + ADP [cytosol] ⇌ ATP [cytosol] + 3 H+ [cytosol] + H2O [cytosol]
   Genes: ((SSON_3883 and SSON_3882 and SSON_3881) and (SSON_3888 and SSON_3887 and SSON_3886 and SSON_3885 and SSON_3884) and SSON_3880) or ((SSON_3883 and SSON_3882 and SSON_3881) and (SSON_3888 and SSON_3887 and SSON_3886 and SSON_3885 and SSON_3884))

2. Carnitine-CoA Ligase
   L-Carnitine + Coenzyme A + ATP → L-Carnitinyl-CoA + ADP + Phosphate  (cytosol)
   Genes: SSON_0043

3. carnitine-CoA racemase, EC 5.1.1
   L-Carnitinyl-CoA ⇌ D-carnitinyl-CoA  (cytosol)
   Genes: SSON_0042

4. Carnityl-CoA dehydratse, EC 4.2.1.149
   L-Carnitinyl-CoA ⇌ crotonobetainyl-CoA + H2O  (cytosol)
   Genes: SSON_0042

5. D-Carnitine-CoA Ligase
   D-Carnitine + Coenzyme A + ATP → D-carnitinyl-CoA + ADP + Phosphate  (cytosol)
   Genes: SSON_0043

6. Crotonobetaine-CoA Ligase
   crotonobetaine + Coenzyme A + ATP → ADP + crotonobetainyl-CoA + Phosphate  (cytosol)
   Genes: SSON_0043

7. cytochrome oxidase bd (ubiquinol-8: 2 protons) (periplasm)
   Ubiquinol-8 [cytosol] + 2 H+ [cytosol] + 0.5 O2 [cytosol] → 2 H+ [periplasm] + Ubiquinone-8 [cytosol] + H2O [cytosol]
   Genes: (SSON_0984 and SSON_0985) or (SSON_0685 and SSON_0686)

8. cytochrome oxidase bo3 (ubiquinol-8: 4 protons) (periplasm)
   Ubiquinol-8 [cytosol] + 4 H+ [cytosol] + 0.5 O2 [cytosol] → 4 H+ [periplasm] + Ubiquinone-8 [cytosol] + H2O [cytosol]
   Genes: SSON_0412 and SSON_0413 and SSON_0414 and SSON_0415

9. formate dehydrogenase (quinone-8) (periplasm)
   Formate [periplasm] + Ubiquinone-8 [cytosol] + 2 H+ [cytosol] → CO2 [periplasm] + H+ [periplasm] + Ubiquinol-8 [cytosol]
   Genes: (SSON_4061 and SSON_4062 and SSON_1650) or (SSON_1650 and SSON_1649 and SSON_1648)

10. glycerol-3-phosphate dehydrogenase (ubiquinone-8)
   Glycerol 3-phosphate + Ubiquinone-8 → Dihydroxyacetone phosphate + Ubiquinol-8  (cytosol)
   Genes: (SSON_2302 and SSON_2303 and SSON_2304) or SSON_3663

11. Glucose dehydrogenase (ubiquinone-8 as acceptor) (periplasm)
   H2O [periplasm] + Ubiquinone-8 [cytosol] + D-Glucose [periplasm] → H+ [periplasm] + D-Gluconate [periplasm] + Ubiquinol-8 [cytosol]
   Genes: SSON_0132 or SSON_0820

12. hydrogenase (ubiquinone-8: 2 protons) (periplasm)
   Ubiquinone-8 [cytosol] + H2 [cytosol] + 2 H+ [cytosol] → 2 H+ [periplasm] + Ubiquinol-8 [cytosol]
   Genes: (SSON_3139 and SSON_3140 and SSON_3141 and SSON_3142) or (SSON_2866 and SSON_2867 and SSON_2568 and SSON_2869 and SSON_2870 and SSON_2871)

13. L-Lactate dehydrogenase (ubiquinone)
   Ubiquinone-8 + L-Lactate → Ubiquinol-8 + Pyruvate  (cytosol)
   Genes: SSON_3800 or (SSON_0318 and SSON_0317 and SSON_0316)

14. pyruvate oxidase
   Ubiquinone-8 + Pyruvate + H2O → CO2 + Acetate + Ubiquinol-8  (cytosol)
   Genes: SSON_0857

15. D-lactate dehydrogenase
   Ubiquinone-8 + D-Lactate → Pyruvate + Ubiquinol-8  (cytosol)
   Genes: SSON_2190

16. NADH dehydrogenase (ubiquinone-8 & 3 protons) (periplasm), EC 1.6.5.3
   Ubiquinone-8 [cytosol] + Nicotinamide adenine dinucleotide - reduced [cytosol] + 4 H+ [cytosol] → 3 H+ [periplasm] + Nicotinamide adenine dinucleotide [cytosol] + Ubiquinol-8 [cytosol]
   Genes: SSON_2333 and SSON_2334 and SSON_2335 and SSON_2336 and SSON_2337 and SSON_2338 and SSON_2339 and SSON_2340 and SSON_2341 and SSON_2342 and SSON_2343 and SSON_2344 and SSON_2345

17. NADH dehydrogenase (ubiquinone-8 )
   Ubiquinone-8 + Nicotinamide adenine dinucleotide - reduced + H+ → Nicotinamide adenine dinucleotide + Ubiquinol-8  (cytosol)
   Genes: SSON_1129

18. NADPH Quinone Reductase (Ubiquinone-8)
   Nicotinamide adenine dinucleotide phosphate - reduced + Ubiquinone-8 + H+ → Nicotinamide adenine dinucleotide phosphate + Ubiquinol-8  (cytosol)
   Genes: SSON_3166

19. NAD transhydrogenase, EC 1.6.1.1, 1.6.1.2, 1.6.1.3
   Nicotinamide adenine dinucleotide phosphate - reduced + Nicotinamide adenine dinucleotide → Nicotinamide adenine dinucleotide phosphate + Nicotinamide adenine dinucleotide - reduced  (cytosol)
   Genes: SSON_4135 or (SSON_1558 and SSON_1557)

20. Nitrate reductase (Ubiquinol-8) (periplasm)
   Nitrate [cytosol] + Ubiquinol-8 [cytosol] + 2 H+ [cytosol] → 2 H+ [periplasm] + Nitrite [cytosol] + Ubiquinone-8 [cytosol] + H2O [cytosol]
   Genes: (SSON_1660 and SSON_1659 and SSON_1658 and SSON_1657) or (SSON_1952 and SSON_1951 and SSON_1950 and SSON_1949)

21. nitrite Reductase (NADH), EC 1.7.1.15, 1.7.1.4
   Nitrite + 5 H+ + 3 Nicotinamide adenine dinucleotide - reduced → 3 Nicotinamide adenine dinucleotide + Ammonium + 2 H2O  (cytosol)
   Genes: SSON_3496 and SSON_3497

22. polyphosphate kinase
   Diphosphate + ATP ⇌ Inorganic triphosphate + ADP  (cytosol)
   Genes: SSON_2583

23. polyphosphate kinase
   ATP + Phosphate ⇌ Diphosphate + ADP  (cytosol)
   Genes: SSON_2583

24. quinol monooxygenase (Ubiquinol-8)
   Ubiquinol-8 + 2 O2 → Ubiquinone-8 + 2 Superoxide anion + 2 H+  (cytosol)
   Genes: SSON_3167

25. succinate dehydrogenase (irreversible)
   Succinate + Ubiquinone-8 → Fumarate + Ubiquinol-8  (cytosol)
   Genes: SSON_0672 and SSON_0673 and SSON_0674 and SSON_0675

26. NAD(P) transhydrogenase (periplasm), EC 1.6.1.1
   2 H+ [periplasm] + Nicotinamide adenine dinucleotide phosphate [cytosol] + Nicotinamide adenine dinucleotide - reduced [cytosol] → Nicotinamide adenine dinucleotide phosphate - reduced [cytosol] + Nicotinamide adenine dinucleotide [cytosol] + 2 H+ [cytosol]
   Genes: SSON_1558 and SSON_1557

27. thioredoxin reductase (NADPH), EC 1.6.4.5, 1.8.1.9
   Nicotinamide adenine dinucleotide phosphate - reduced + Oxidized thioredoxin + H+ → Nicotinamide adenine dinucleotide phosphate + Reduced thioredoxin  (cytosol)
   Genes: (SSON_3952 and SSON_0889) or (SSON_0889 and SSON_2708)

28. cytochrome oxidase bd (menaquinol-8: 2 protons) (periplasm)
   2 H+ [cytosol] + Menaquinol 8 [cytosol] + 0.5 O2 [cytosol] → Menaquinone 8 [cytosol] + 2 H+ [periplasm] + H2O [cytosol]
   Genes: SSON_0984 and SSON_0985

29. Formate Dehydrogenase (menaquinone-8) (periplasm)
   Menaquinone 8 [cytosol] + Formate [periplasm] + 2 H+ [cytosol] → CO2 [periplasm] + H+ [periplasm] + Menaquinol 8 [cytosol]
   Genes: (SSON_1650 and SSON_1649 and SSON_1648) or (SSON_4061 and SSON_4062 and SSON_1650)

30. Dimethyl sulfoxide reductase (Menaquinol 8)
   Dimethyl sulfoxide + Menaquinol 8 → Menaquinone 8 + Dimethyl sulfide + H2O  (cytosol)
   Genes: SSON_0895 and SSON_0896 and SSON_0897

31. glycerol-3-phosphate dehydrogenase (menaquinone-8)
   Menaquinone 8 + Glycerol 3-phosphate → Dihydroxyacetone phosphate + Menaquinol 8  (cytosol)
   Genes: SSON_2302 and SSON_2303 and SSON_2304

32. Dimethyl sulfoxide reductase (Menaquinol 8) (periplasm)
   Menaquinol 8 [cytosol] + Dimethyl sulfoxide [periplasm] → Menaquinone 8 [cytosol] + H2O [periplasm] + Dimethyl sulfide [periplasm]
   Genes: SSON_1248 and SSON_1245

33. Hydrogenase (menaquinone8: 2 protons) (periplasm)
   Menaquinone 8 [cytosol] + H2 [cytosol] + 2 H+ [cytosol] → 2 H+ [periplasm] + Menaquinol 8 [cytosol]
   Genes: SSON_3139 and SSON_3140 and SSON_3141 and SSON_3142

34. Nitrate reductase (Menaquinol-8) (periplasm)
   Nitrate [cytosol] + 2 H+ [cytosol] + Menaquinol 8 [cytosol] → Menaquinone 8 [cytosol] + 2 H+ [periplasm] + Nitrite [cytosol] + H2O [cytosol]
   Genes: (SSON_1660 and SSON_1659 and SSON_1658 and SSON_1657) or (SSON_1952 and SSON_1951 and SSON_1950 and SSON_1949)

35. L-Lactate dehydrogenase (menaquinone)
   Menaquinone 8 + L-Lactate → Pyruvate + Menaquinol 8  (cytosol)
   Genes: SSON_3800 or (SSON_0318 and SSON_0317 and SSON_0316)

36. quinol monooxygenase (menaquinol 8)
   Menaquinol 8 + 2 O2 → Menaquinone 8 + 2 Superoxide anion + 2 H+  (cytosol)
   Genes: SSON_3167

37. NADH dehydrogenase (menaquinone-8 & 0 protons)
   Menaquinone 8 + Nicotinamide adenine dinucleotide - reduced + H+ → Nicotinamide adenine dinucleotide + Menaquinol 8  (cytosol)
   Genes: SSON_1129

38. Trimethylamine N-oxide reductase (menaquinol 8)
   Trimethylamine N-oxide + Menaquinol 8 + H+ → Menaquinone 8 + trimethylamine + H2O  (cytosol)
   Genes: SSON_0895 and SSON_0896 and SSON_0897

39. NADH dehydrogenase (menaquinone-8 & 3 protons) (periplasm), EC 1.6.5.3
   Menaquinone 8 [cytosol] + Nicotinamide adenine dinucleotide - reduced [cytosol] + 4 H+ [cytosol] → 3 H+ [periplasm] + Nicotinamide adenine dinucleotide [cytosol] + Menaquinol 8 [cytosol]
   Genes: SSON_2333 and SSON_2334 and SSON_2335 and SSON_2336 and SSON_2337 and SSON_2338 and SSON_2339 and SSON_2340 and SSON_2341 and SSON_2342 and SSON_2343 and SSON_2344 and SSON_2345

40. Trimethylamine N-oxide reductase (menaquinol 8) (periplasm)
   H+ [periplasm] + Menaquinol 8 [cytosol] + Trimethylamine N-oxide [periplasm] → Menaquinone 8 [cytosol] + H2O [periplasm] + trimethylamine [periplasm]
   Genes: SSON_1248 and SSON_1245

41. NADPH Quinone Reductase (Menaquinone-8)
   Nicotinamide adenine dinucleotide phosphate - reduced + Menaquinone 8 + H+ → Nicotinamide adenine dinucleotide phosphate + Menaquinol 8  (cytosol)
   Genes: SSON_3166

42. Dimethyl sulfoxide reductase (Demethylmenaquinol 8)
   Dimethyl sulfoxide + 2-Demethylmenaquinol 8 → 2-Demethylmenaquinone 8 + Dimethyl sulfide + H2O  (cytosol)
   Genes: SSON_0895 and SSON_0896 and SSON_0897

43. glycerol-3-phosphate dehydrogenase (demethylmenaquinone-8), EC 1.1.99.5
   2-Demethylmenaquinone 8 + Glycerol 3-phosphate → Dihydroxyacetone phosphate + 2-Demethylmenaquinol 8  (cytosol)
   Genes: SSON_2302 and SSON_2303 and SSON_2304

44. Dimethyl sulfoxide reductase (Demethylmenaquinol 8) (periplasm)
   Dimethyl sulfoxide [periplasm] + 2-Demethylmenaquinol 8 [cytosol] → 2-Demethylmenaquinone 8 [cytosol] + H2O [periplasm] + Dimethyl sulfide [periplasm]
   Genes: SSON_1248 and SSON_1245

45. Hydrogenase (Demethylmenaquinone-8: 2 protons) (periplasm), EC 1.18.99.1
   2-Demethylmenaquinone 8 [cytosol] + H2 [cytosol] + 2 H+ [cytosol] → 2 H+ [periplasm] + 2-Demethylmenaquinol 8 [cytosol]
   Genes: SSON_3139 and SSON_3140 and SSON_3141 and SSON_3142

46. Trimethylamine N-oxide reductase (demethylmenaquinol 8)
   Trimethylamine N-oxide + H+ + 2-Demethylmenaquinol 8 → 2-Demethylmenaquinone 8 + trimethylamine + H2O  (cytosol)
   Genes: SSON_0895 and SSON_0896 and SSON_0897

47. NADH dehydrogenase (demethylmenaquinone-8 & 3 protons) (periplasm), EC 1.6.5.3
   2-Demethylmenaquinone 8 [cytosol] + Nicotinamide adenine dinucleotide - reduced [cytosol] + 4 H+ [cytosol] → 3 H+ [periplasm] + Nicotinamide adenine dinucleotide [cytosol] + 2-Demethylmenaquinol 8 [cytosol]
   Genes: SSON_2333 and SSON_2334 and SSON_2335 and SSON_2336 and SSON_2337 and SSON_2338 and SSON_2339 and SSON_2340 and SSON_2341 and SSON_2342 and SSON_2343 and SSON_2344 and SSON_2345

48. Trimethylamine N-oxide reductase (demethylmenaquinol 8) (periplasm)
   H+ [periplasm] + Trimethylamine N-oxide [periplasm] + 2-Demethylmenaquinol 8 [cytosol] → 2-Demethylmenaquinone 8 [cytosol] + H2O [periplasm] + trimethylamine [periplasm]
   Genes: SSON_1248 and SSON_1245

49. NADH dehydrogenase (demethylmenaquinone-8 & 0 protons)
   2-Demethylmenaquinone 8 + Nicotinamide adenine dinucleotide - reduced + H+ → Nicotinamide adenine dinucleotide + 2-Demethylmenaquinol 8  (cytosol)
   Genes: SSON_1129

50. NADPH Quinone Reductase (2-Demethylmenaquinone-8)
   2-Demethylmenaquinone 8 + Nicotinamide adenine dinucleotide phosphate - reduced + H+ → Nicotinamide adenine dinucleotide phosphate + 2-Demethylmenaquinol 8  (cytosol)
   Genes: SSON_3166

Subsystem: Oxidative Phosphorylation